# Cardiolipin Biosynthesis CL(18:2(9Z,12Z)/18:1(9Z)/18:2(9Z,11Z)/16:0) (SMP0217454)

Organism: Homo sapiens
Category: Metabolite Pathway / Metabolic

## Summary
Cardiolipin (CL) is an important component of the inner mitochondrial membrane where it constitutes about 20% of the total lipid composition. It is essential for the optimal function of numerous enzymes that are involved in mitochondrial energy metabolism (Wikipedia). Cardiolipin biosynthesis occurs mainly in the mitochondria, but there also exists an alternative synthesis route for CDP-diacylglycerol that takes place in the endoplasmic reticulum. This second route may supplement this pathway. All membrane-localized enzymes are coloured dark green in the image. First, dihydroxyacetone phosphate (or glycerone phosphate) from glycolysis is used by the cytosolic enzyme glycerol-3-phosphate dehydrogenase [NAD(+)] to synthesize sn-glycerol 3-phosphate. Second, the mitochondrial outer membrane enzyme glycerol-3-phosphate acyltransferase esterifies an acyl-group to the sn-1 position of sn-glycerol 3-phosphate to form 1-acyl-sn-glycerol 3-phosphate (lysophosphatidic acid or LPA). Third, the enzyme 1-acyl-sn-glycerol-3-phosphate acyltransferase converts LPA into phosphatidic acid (PA or 1,2-diacyl-sn-glycerol 3-phosphate) by esterifying an acyl-group to the sn-2 position of the glycerol backbone. PA is then transferred to the inner mitochondrial membrane to continue cardiolipin synthesis. Fourth, magnesium-dependent phosphatidate cytidylyltransferase catalyzes the conversion of PA into CDP-diacylglycerol. Fifth, CDP-diacylglycerol--glycerol-3-phosphate 3-phosphatidyltransferase synthesizes phosphatidylglycerophosphate (PGP). Sixth, phosphatidylglycerophosphatase and protein-tyrosine phosphatase dephosphorylates PGP to form phosphatidylglycerol (PG). Last, cardiolipin synthase catalyzes the synthesis of cardiolipin by transferring a phosphatidyl group from a second CDP-diacylglycerol to PG. It requires a divalent metal cation cofactor.

## References
PMID 16678169, PMID 21173190, PMID 22409430, PMID 18238778, PMID 16460752, PMID 24549054, PMID 7772607, PMID 14702039, PMID 17974005